Pathway: Metabolic pathways - Sciurus carolinensis (gray squirrel) (part 14 of 14)
KEGG pathway ncar01100
Organism: Sciurus carolinensis (gray squirrel) (Eukaryotes > Animals > Mammals > Rodents)
Genes are placed on KEGG's reference pathway by orthology. The organism may not use every step.

Further reactions
- Prostaglandin F2alpha <=> Prostaglandin H2. Thioredoxin + Prostaglandin H2 <=> Thioredoxin disulfide + Prostaglandin F2alpha (R09506, EC 1.11.1.20). Catalysed by prostamide/prostaglandin F2alpha synthase: Prxl2b (124994031).
- FADH2 <=> FAD. FAD + NADPH + H+ <=> FADH2 + NADP+ (R09520, EC 1.5.1.30). Catalysed by biliverdin reductase / flavin reductase: Blvrb.
- Phosphatidylinositol-3,4,5-trisphosphate <=> 1-Phosphatidyl-1D-myo-inositol 3,4-bisphosphate. Phosphatidylinositol-3,4,5-trisphosphate + H2O <=> 1-Phosphatidyl-1D-myo-inositol 3,4-bisphosphate + Orthophosphate (R09827, EC 3.1.3.36, 3.1.3.86). Catalysed by inositol polyphosphate 5-phosphatase INPP5B/F: Ocrl, 124974979, Inpp5b; phosphatidylinositol-3,4,5-trisphosphate 5-phosphatase 1: Inpp5d (124980338); phosphatidylinositol-3,4,5-trisphosphate 5-phosphatase 2: Inppl1 (124959991); inositol polyphosphate 5-phosphatase INPP5E: Inpp5e; synaptojanin: Synj2, Synj1.
- Leukotriene C4 <=> Leukotriene D4. Leukotriene C4 + H2O <=> Leukotriene D4 + L-Glutamate (R09875, EC 3.4.19.14). Catalysed by gamma-glutamyltranspeptidase / glutathione hydrolase / leukotriene-C4 hydrolase: Ggt1, Ggt5.
- 2,3-Epoxymenaquinone <=> Menaquinol. 2,3-Epoxymenaquinone + Gla protein + H2O <=> Menaquinol + Gla protein precursor + CO2 + Oxygen (R09991, EC 4.1.1.90). Catalysed by vitamin K-dependent gamma-carboxylase: Ggcx.
- 2,3-Epoxymenaquinone <=> Menaquinone. 2,3-Epoxymenaquinone + Dithiothreitol <=> Menaquinone + Oxidized dithiothreitol + H2O (R09992, EC 1.17.4.4). Catalysed by vitamin-K-epoxide reductase (warfarin-sensitive): Vkorc1l1, Vkorc1.
- Linamarin <=> Acetone cyanohydrin. Linamarin + H2O <=> Acetone cyanohydrin + beta-D-Glucose (R10040, EC 3.2.1.21). Catalysed by beta-glucosidase: 124995082.
- N-Acetylaspartylglutamylglutamate <=> N-Acetylaspartylglutamate. N-Acetylaspartylglutamylglutamate + H2O <=> N-Acetylaspartylglutamate + L-Glutamate (R10688, EC 3.4.17.21). Catalysed by glutamate carboxypeptidase II (folate hydrolase 1): 124960251.
- N-Acetylaspartylglutamate <=> N-Acetyl-L-aspartate. ATP + N-Acetyl-L-aspartate + L-Glutamate <=> ADP + Orthophosphate + N-Acetylaspartylglutamate (R10678, EC 6.3.2.41, 6.3.2.42). Catalysed by beta-citrylglutamate/N-acetylaspartylglutamate synthase: Rimklb; N-acetylaspartylglutamate/N-acetylaspartylglutamylglutamate synthase: Rimkla (124969199).
- N-Acetylaspartylglutamate <=> N-Acetyl-L-aspartate. N-Acetylaspartylglutamate + H2O <=> N-Acetyl-L-aspartate + L-Glutamate (R10687, EC 3.4.17.21). Catalysed by glutamate carboxypeptidase II (folate hydrolase 1): 124960251.
- N-Acetylaspartylglutamylglutamate <=> N-Acetylaspartylglutamate. ATP + N-Acetylaspartylglutamate + L-Glutamate <=> ADP + Orthophosphate + N-Acetylaspartylglutamylglutamate (R10693, EC 6.3.2.42). Catalysed by N-acetylaspartylglutamate/N-acetylaspartylglutamylglutamate synthase: Rimkla.
- Very-long-chain (3R)-3-hydroxyacyl-CoA <=> Very-long-chain 3-oxoacyl-CoA. Very-long-chain (3R)-3-hydroxyacyl-CoA + NADP+ <=> Very-long-chain 3-oxoacyl-CoA + NADPH + H+ (R10826, EC 1.1.1.330). Catalysed by 17beta-estradiol 17-dehydrogenase / very-long-chain 3-oxoacyl-CoA reductase: Hsd17b12.
- Very-long-chain (3R)-3-hydroxyacyl-CoA <=> Very-long-chain trans-2,3-dehydroacyl-CoA. Very-long-chain (3R)-3-hydroxyacyl-CoA <=> Very-long-chain trans-2,3-dehydroacyl-CoA + H2O (R10827, EC 4.2.1.134). Catalysed by very-long-chain (3R)-3-hydroxyacyl-CoA dehydratase: Hacd1 (124962181), Hacd4 (124964321), Hacd3 (124976065), Hacd2 (124993148).
- 1-Phosphatidyl-1D-myo-inositol 3,5-bisphosphate <=> 1-Phosphatidyl-1D-myo-inositol 5-phosphate. 1-Phosphatidyl-1D-myo-inositol 3,5-bisphosphate + H2O <=> 1-Phosphatidyl-1D-myo-inositol 5-phosphate + Orthophosphate (R10928, EC 3.1.3.95). Catalysed by myotubularin: Mtm1; myotubularin-related protein 1/2: Mtmr2 (124958572), Mtmr1 (124971743); myotubularin-related protein 3/4: Mtmr4 (124980214), Mtmr3 (124990378); myotubularin-related protein 6/7/8: Mtmr8 (124972443), Mtmr7 (124983052), Mtmr6 (124985180); myotubularin-related protein 14: Mtmr14 (124971017).
- 1-Phosphatidyl-1D-myo-inositol 5-phosphate <=> 1-Phosphatidyl-D-myo-inositol 4,5-bisphosphate. ATP + 1-Phosphatidyl-1D-myo-inositol 5-phosphate <=> ADP + 1-Phosphatidyl-D-myo-inositol 4,5-bisphosphate (R05803, EC 2.7.1.149). Catalysed by 1-phosphatidylinositol-5-phosphate 4-kinase: Pip4k2a (124961635), Pip4k2b (124980426), Pip4k2c (124982293).
- (S)-2-Aminobutanoate <=> 2-Oxobutanoate. (S)-2-Aminobutanoate + 2-Oxoglutarate <=> 2-Oxobutanoate + L-Glutamate (R10991, EC 2.6.1.42). Catalysed by branched-chain amino acid aminotransferase: Bcat2, Bcat1.
- (S)-2-Aminobutanoate <=> 2-Oxobutanoate. L-Alanine + 2-Oxobutanoate <=> Pyruvate + (S)-2-Aminobutanoate (R10992, EC 2.6.1.44). Catalysed by alanine-glyoxylate transaminase / (R)-3-amino-2-methylpropionate-pyruvate transaminase: Agxt2.
- (S)-2-Aminobutanoate <=> gamma-L-Glutamyl-L-2-aminobutyrate. ATP + L-Glutamate + (S)-2-Aminobutanoate <=> ADP + Orthophosphate + gamma-L-Glutamyl-L-2-aminobutyrate (R10993, EC 6.3.2.2). Catalysed by glutamate---cysteine ligase catalytic subunit: Gclc; glutamate---cysteine ligase regulatory subunit: Gclm.
- gamma-L-Glutamyl-L-2-aminobutyrate <=> Ophthalmate. ATP + gamma-L-Glutamyl-L-2-aminobutyrate + Glycine <=> ADP + Orthophosphate + Ophthalmate (R10994, EC 6.3.2.3). Catalysed by glutathione synthase: Gss.
- Isomaltose <=> D-Glucose. Isomaltose + H2O <=> alpha-D-Glucose + D-Glucose (R01718, EC 3.2.1.10). Catalysed by sucrase-isomaltase: Si.
- 1-Phosphatidyl-1D-myo-inositol 3,5-bisphosphate <=> 1-Phosphatidyl-1D-myo-inositol 3-phosphate. 1-Phosphatidyl-1D-myo-inositol 3,5-bisphosphate + H2O <=> 1-Phosphatidyl-1D-myo-inositol 3-phosphate + Orthophosphate (R12124, EC 3.1.3.-). Catalysed by phosphatidylinositol 3,5-bisphosphate 5-phosphatase: Fig4 (124989551).
- Polyprenol <=> Dolichol. Dolichol + NADP+ <=> Polyprenol + NADPH + H+ (R12299, EC 1.3.1.94). Catalysed by 3-oxo-5-alpha-steroid 4-dehydrogenase 3 / polyprenol reductase: Srd5a3.
- Dolichol <=> Dolichyl phosphate. CTP + Dolichol <=> CDP + Dolichyl phosphate (R01018, EC 2.7.1.108). Catalysed by dolichol kinase: Dolk (124964180).
- Dolichol <=> Dolichal. Dolichol + NADP+ <=> Dolichal + NADPH + H+ (R13403, EC 1.1.1.441). Catalysed by polyprenol dehydrogenase [NAD(P)H]: Dhrsx (124972171).
- Dolichal <=> ditrans,polycis-Polyprenal. Dolichal + NADP+ <=> ditrans,polycis-Polyprenal + NADPH + H+ (R13444, EC 1.3.1.94). Catalysed by 3-oxo-5-alpha-steroid 4-dehydrogenase 3 / polyprenol reductase: Srd5a3.
- C22972 <=> C22966 + Hexadecanoic acid. C22972 + H2O <=> C22966 + Hexadecanoic acid (R12687, EC 3.-.-.-). Catalysed by GPI inositol-deacylase: Pgap1.
- C22966 <=> C22967. C22966 + H2O <=> C22967 + Unsaturated fatty acid (R13395, EC 3.1.1.-). Catalysed by post-GPI attachment to proteins factor 3: Pgap3.
- Daidzin <=> Daidzein. Daidzin + H2O <=> Daidzein + beta-D-Glucose (R13051, EC 3.2.1.21). Catalysed by beta-glucosidase: 124995082.
- Sialyl-3-paragloboside <=> IV4GalNAcb-SPG ganglioside. Sialyl-3-paragloboside + UDP-N-acetyl-D-galactosamine <=> IV4GalNAcb-SPG ganglioside + UDP (R13169, EC 2.4.1.165). Catalysed by beta-1,4-N-acetylgalactosaminyltransferase 2: B4galnt2 (124979279).
- Globo-H <=> Globo-A. Globo-H + UDP-N-acetyl-D-galactosamine <=> Globo-A + UDP (R13171, EC 2.4.1.40). Catalysed by histo-blood group ABO system transferase: 124966072, 124966073.
- Globo-H <=> Globo-B. Globo-H + UDP-D-galactose <=> Globo-B + UDP (R13172, EC 2.4.1.37). Catalysed by histo-blood group ABO system transferase: 124966072, 124966073.
- 5alpha-Pregnane-3,20-dione <=> 5alpha-Pregnan-17alpha-ol-3,20-dione. 5alpha-Pregnane-3,20-dione + [Reduced NADPH---hemoprotein reductase] + Oxygen <=> 5alpha-Pregnan-17alpha-ol-3,20-dione + [Oxidized NADPH---hemoprotein reductase] + H2O (R13212, EC 1.14.14.19). Catalysed by steroid 17alpha-monooxygenase / 17alpha-hydroxyprogesterone deacetylase: 124985398.
- (GlcN)1 (Man)3 (EtN)2 (P)2 (protein)1 (Ino-P)1 <=> (GalNAc)1 (GlcN)1 (Man)3 (EtN)2 (P)2 (protein)1 (Ino-P)1. UDP-N-acetyl-D-galactosamine + G13046 <=> UDP + G13350 (R13390). Catalysed by post-GPI attachment to proteins factor 4: Pgap4 (124964456).
- (GalNAc)1 (GlcN)1 (Man)3 (EtN)2 (P)2 (protein)1 (Ino-P)1 <=> (Gal)1 (GalNAc)1 (GlcN)1 (Man)3 (EtN)2 (P)2 (protein)1 (Ino-P)1. UDP-D-galactose + G13350 <=> UDP + G13351 (R13391, EC 2.4.1.62). Catalysed by ganglioside galactosyltransferase: B3galt4.
- Polyprenol <=> ditrans,polycis-Polyprenal. Polyprenol + NAD+ <=> ditrans,polycis-Polyprenal + NADH + H+ (R13402, EC 1.1.1.441). Catalysed by polyprenol dehydrogenase [NAD(P)H]: Dhrsx.
- 21-Deoxycortisol <=> 11beta-Hydroxyandrost-4-ene-3,17-dione. 21-Deoxycortisol + [Reduced NADPH---hemoprotein reductase] + Oxygen <=> 11beta-Hydroxyandrost-4-ene-3,17-dione + Acetate + [Oxidized NADPH---hemoprotein reductase] + H2O (R13460, EC 1.14.14.32). Catalysed by steroid 17alpha-monooxygenase / 17alpha-hydroxyprogesterone deacetylase: 124985398.
- Acyl-[acyl-carrier protein] + Malonyl-[acyl-carrier protein] <=> 3-Oxoacyl-[acyl-carrier protein] + CO2 + Acyl-carrier protein (R02768, EC 2.3.1.179). Catalysed by 3-oxoacyl-[acyl-carrier-protein] synthase II: Oxsm.

Other genes on the map
- 124967159: cytochrome b-c1 complex subunit Rieske, mitochondrial [K00411; EC 7.1.1.8]
- 124976441: ubiquinol-cytochrome c reductase cytochrome c1 subunit [K00413]
- 124993792: cytochrome b-c1 complex subunit 1, mitochondrial isoform X1 [K00414]
- 124969833: cytochrome b-c1 complex subunit 2, mitochondrial [K00415]
- 124985946: cytochrome b-c1 complex subunit 2, mitochondrial-like [K00415]
- 124976494: ubiquinol-cytochrome c reductase subunit 6 [K00416]
- 124960250: ubiquinol-cytochrome c reductase subunit 7 [K00417]
- 124963228: ubiquinol-cytochrome c reductase subunit 7 [K00417]
- 124986976: ubiquinol-cytochrome c reductase subunit 8 [K00418]
- 124991001: ubiquinol-cytochrome c reductase subunit 9 [K00419]
- 124969484: ubiquinol-cytochrome c reductase subunit 10 [K00420]
- 124984655: acyl-CoA desaturase 1 [K00507; EC 1.14.19.1]
- 124984908: acyl-CoA desaturase 3-like [K00507; EC 1.14.19.1]
- 124985066: acyl-CoA desaturase 1-like [K00507; EC 1.14.19.1]
- 124985309: acyl-CoA desaturase 1-like [K00507; EC 1.14.19.1]
- Scd5 (124994604): stearoyl-CoA desaturase 5 [K00507; EC 1.14.19.1]
- B3gat1 (124958423): galactosylgalactosylxylosylprotein 3-beta-glucuronosyltransferase 1 isoform X1 [K00735; EC 2.4.1.135]
- St6gal2 (124963670): beta-galactoside alpha-2,6-sialyltransferase 2 isoform X1 [K00779; EC 2.4.3.1]
- Atp4a (124966338): potassium-transporting ATPase alpha chain 1 [K01542; EC 7.2.2.19]
- Atp4b (124985869): potassium-transporting ATPase subunit beta [K01543; EC 7.2.2.19]
- Atp12a (124984830): potassium-transporting ATPase alpha chain 2 [K01544; EC 7.2.2.19]
- Glce (124977563): D-glucuronyl C5-epimerase isoform X1 [K01793; EC 5.1.3.17]
- Atp5pb (124984257): F-type H+-transporting ATPase subunit b [K02127]
- 124961875: F-type H+-transporting ATPase subunit c [K02128]
- Atp5mc3 (124979929): F-type H+-transporting ATPase subunit c [K02128]
- Atp5mc1 (124980241): F-type H+-transporting ATPase subunit c [K02128]
- Atp5mc2 (124983026): F-type H+-transporting ATPase subunit c [K02128]
- 124994886: F-type H+-transporting ATPase subunit c [K02128]
- Atp5me (124994530): F-type H+-transporting ATPase subunit e [K02129]
- Atp5mf (124970010): F-type H+-transporting ATPase subunit f [K02130]
- Atp5pf (124992905): F-type H+-transporting ATPase subunit 6 [K02131]
- Atp5f1a (124965845): F-type H+-transporting ATPase subunit alpha [K02132]
- 124988623: F-type H+-transporting ATPase subunit alpha [K02132]
- Atp5f1b (124983743): ATP synthase subunit beta, mitochondrial [K02133; EC 7.1.2.2]
- Atp5f1d (124968690): F-type H+-transporting ATPase subunit delta [K02134]
- Atp5f1e (124978256): F-type H+-transporting ATPase subunit epsilon [K02135]
- Atp5f1c (124961688): F-type H+-transporting ATPase subunit gamma [K02136]
- Atp5po (124993299): F-type H+-transporting ATPase subunit O [K02137]
- 124958764: F-type H+-transporting ATPase subunit d [K02138]
- Atp5pd (124980569): F-type H+-transporting ATPase subunit d [K02138]
- Atp6v1h (124958379): V-type proton ATPase subunit H isoform X1 [K02144]
- Atp6v1a (124993037): V-type proton ATPase catalytic subunit A [K02145; EC 7.1.2.2]
- Atp6v0d1 (124967243): V-type proton ATPase subunit d 1 [K02146]
- Atp6v0d2 (124990674): V-type proton ATPase subunit d 2 [K02146]
- Atp6v1b1 (124962679): V-type proton ATPase subunit B, kidney isoform [K02147]
- 124980311: LOW QUALITY PROTEIN: V-type proton ATPase subunit B, brain isoform-like [K02147]
- Atp6v1b2 (124983636): V-type proton ATPase subunit B, brain isoform [K02147]
- Atp6v1c1 (124958849): V-type proton ATPase subunit C 1 [K02148]
- Atp6v1c2 (124963712): V-type proton ATPase subunit C 2 isoform X1 [K02148]
- Atp6v1d (124975913): V-type proton ATPase subunit D [K02149]
- Atp6v1e2 (124962698): V-type proton ATPase subunit E 2-like [K02150]
- Atp6v1e1 (124982547): V-type proton ATPase subunit E 1 [K02150]
- 124983491: V-type proton ATPase subunit F [K02151]
- Atp6v1f (124990678): V-type proton ATPase subunit F [K02151]
- Atp6v1g3 (124962337): V-type proton ATPase subunit G 3 [K02152]
- Atp6v1g1 (124963955): V-type proton ATPase subunit G 1 [K02152]
- 124966755: V-type proton ATPase subunit G 1-like [K02152]
- 124987587: V-type proton ATPase subunit G 2-like isoform X1 [K02152]
- Atp6v1g2 (124988117): V-type proton ATPase subunit G 2 [K02152]
- 124995009: V-type proton ATPase subunit G 1-like [K02152]
- Atp6v0e1 (124987519): V-type proton ATPase subunit e 1 [K02153]
- Atp6v0e2 (124991939): V-type proton ATPase subunit e 2 [K02153]
- Tcirg1 (124958896): V-type proton ATPase 116 kDa subunit a 3-like isoform X1 [K02154]
- Atp6v0a1 (124979733): V-type proton ATPase 116 kDa subunit a 1 isoform X1 [K02154]
- Atp6v0a2 (124990219): V-type proton ATPase 116 kDa subunit a 2 isoform X1 [K02154]
- Atp6v0a4 (124990720): V-type proton ATPase 116 kDa subunit a 4 isoform X1 [K02154]
- Atp6v0c (124970409): V-type proton ATPase 16 kDa proteolipid subunit c [K02155]
- 124970482: V-type proton ATPase 16 kDa proteolipid subunit c-like [K02155]
- 124979630: cytochrome c oxidase assembly protein subunit 11 [K02258]
- 124992933: cytochrome c oxidase assembly protein subunit 17 [K02260]
- 124967440: cytochrome c oxidase subunit 4 [K02263]
- 124977244: cytochrome c oxidase subunit 4 [K02263]
- 124959708: cytochrome c oxidase subunit 5a [K02264]
- 124977063: cytochrome c oxidase subunit 5a [K02264]
- 124963339: cytochrome c oxidase subunit 5b [K02265]
- 124970560: cytochrome c oxidase subunit 6a [K02266]
- 124991034: cytochrome c oxidase subunit 6a [K02266]
- 124966431: cytochrome c oxidase subunit 6b [K02267]
- 124966941: cytochrome c oxidase subunit 6b [K02267]
- 124979836: cytochrome c oxidase subunit 6b [K02267]
- 124961590: cytochrome c oxidase subunit 6c [K02268]
- 124979038: cytochrome c oxidase subunit 6c [K02268]
- 124984069: cytochrome c oxidase subunit 6c [K02268]
- Cox7a2l (124963329): cytochrome c oxidase subunit 7a [K02270]
- 124966433: cytochrome c oxidase subunit 7a [K02270]
- 124988296: cytochrome c oxidase subunit 7a [K02270]
- 124972073: cytochrome c oxidase subunit 7b [K02271]
- 124978951: cytochrome c oxidase subunit 7b [K02271]
- 124994104: cytochrome c oxidase subunit 7b [K02271]
- 124980275: cytochrome c oxidase subunit 7c [K02272]
- 124980291: cytochrome c oxidase subunit 7c [K02272]
- 124986386: cytochrome c oxidase subunit 7c [K02272]
- 124986478: cytochrome c oxidase subunit 7c [K02272]
- 124987029: cytochrome c oxidase subunit 7c [K02272]
- 124959872: cytochrome c oxidase subunit 8 [K02273]
- Gnpda1 (124987509): glucosamine-6-phosphate isomerase 1 [K02564; EC 3.5.99.6]
- Gnpda2 (124994407): glucosamine-6-phosphate isomerase 2 isoform X1 [K02564; EC 3.5.99.6]
- Ndst1 (124986724): bifunctional heparan sulfate N-deacetylase/N-sulfotransferase 1 [K02576; EC 3.5.1.-, 2.8.2.8]
- Ndst2 (124984562): bifunctional heparan sulfate N-deacetylase/N-sulfotransferase 2 isoform X1 [K02577; EC 3.5.1.-, 2.8.2.8]
- 124994817: bifunctional heparan sulfate N-deacetylase/N-sulfotransferase 3 isoform X1 [K02578; EC 3.5.1.-, 2.8.2.8]
- Ndst4 (124994684): bifunctional heparan sulfate N-deacetylase/N-sulfotransferase 4 [K02579; EC 3.5.1.-, 2.8.2.8]
- Slc33a1 (124992741): MFS transporter, PAT family, solute carrier family 33 (acetyl-CoA transportor), member 1 [K03372; EC 2.3.1.-]
- Atp6v0b (124990881): V-type proton ATPase 21 kDa proteolipid subunit c'' isoform X1 [K03661]
- Atp6ap1 (124971871): V-type proton ATPase subunit S1 [K03662]
- St3gal6 (124992500): type 2 lactosamine alpha-2,3-sialyltransferase isoform X1 [K03792; EC 2.4.3.6]
- Ndufs4 (124987567): NADH dehydrogenase (ubiquinone) Fe-S protein 4 [K03937]
- Ndufs5 (124992960): NADH dehydrogenase (ubiquinone) Fe-S protein 5 [K03938]
- Ndufs6 (124987606): NADH dehydrogenase (ubiquinone) Fe-S protein 6 [K03939]
- Ndufv3 (124993284): NADH dehydrogenase (ubiquinone) flavoprotein 3 [K03944]
- 124962734: NADH dehydrogenase (ubiquinone) 1 alpha subcomplex subunit 1 [K03945]
- Ndufa1 (124971899): NADH dehydrogenase (ubiquinone) 1 alpha subcomplex subunit 1 [K03945]
- 124980697: NADH dehydrogenase (ubiquinone) 1 alpha subcomplex subunit 1 [K03945]
- Ndufa2 (124986769): NADH dehydrogenase (ubiquinone) 1 alpha subcomplex subunit 2 [K03946]
- Ndufa3 (124967150): NADH dehydrogenase (ubiquinone) 1 alpha subcomplex subunit 3 [K03947]
- 124958341: NADH dehydrogenase (ubiquinone) 1 alpha subcomplex subunit 4 [K03948]
- 124966837: NADH dehydrogenase (ubiquinone) 1 alpha subcomplex subunit 4 [K03948]
- 124972400: NADH dehydrogenase (ubiquinone) 1 alpha subcomplex subunit 4 [K03948]
- Coxfa4l2 (124983813): NADH dehydrogenase (ubiquinone) 1 alpha subcomplex subunit 4 [K03948]
- 124989721: NADH dehydrogenase (ubiquinone) 1 alpha subcomplex subunit 4 [K03948]
- Coxfa4 (124991046): NADH dehydrogenase (ubiquinone) 1 alpha subcomplex subunit 4 [K03948]
- Ndufa5 (124991763): NADH dehydrogenase (ubiquinone) 1 alpha subcomplex subunit 5 [K03949]
- 124993505: NADH dehydrogenase (ubiquinone) 1 alpha subcomplex subunit 5 [K03949]
- Ndufa6 (124982312): NADH dehydrogenase (ubiquinone) 1 alpha subcomplex subunit 6 [K03950]
- Ndufa7 (124968718): NADH dehydrogenase (ubiquinone) 1 alpha subcomplex subunit 7 [K03951]
- Ndufa8 (124964968): NADH dehydrogenase (ubiquinone) 1 alpha subcomplex subunit 8 [K03952]
- 124985829: NADH dehydrogenase (ubiquinone) 1 alpha subcomplex subunit 8 [K03952]
- Ndufa9 (124983572): NADH dehydrogenase (ubiquinone) 1 alpha subcomplex subunit 9 [K03953]
- Ndufa10 (124979118): NADH dehydrogenase (ubiquinone) 1 alpha subcomplex subunit 10 [K03954]
- Ndufab1 (124970777): NADH dehydrogenase (ubiquinone) 1 alpha/beta subcomplex 1, acyl-carrier protein [K03955]
- 124972499: NADH dehydrogenase (ubiquinone) 1 alpha/beta subcomplex 1, acyl-carrier protein [K03955]
- 124986398: NADH dehydrogenase (ubiquinone) 1 alpha/beta subcomplex 1, acyl-carrier protein [K03955]
- Ndufa11 (124968683): NADH dehydrogenase (ubiquinone) 1 alpha subcomplex subunit 11 [K03956]
- Ndufb1 (124977589): NADH dehydrogenase (ubiquinone) 1 beta subcomplex subunit 1 [K03957]
- Ndufb2 (124990972): NADH dehydrogenase (ubiquinone) 1 beta subcomplex subunit 2 [K03958]
- Ndufb3 (124980197): NADH dehydrogenase (ubiquinone) 1 beta subcomplex subunit 3 [K03959]
- Ndufb4 (124992578): NADH dehydrogenase (ubiquinone) 1 beta subcomplex subunit 4 [K03960]
- 124982958: NADH dehydrogenase (ubiquinone) 1 beta subcomplex subunit 5 [K03961]
- 124983344: NADH dehydrogenase (ubiquinone) 1 beta subcomplex subunit 5 [K03961]
- 124987541: NADH dehydrogenase (ubiquinone) 1 beta subcomplex subunit 5 [K03961]
- Ndufb5 (124992876): NADH dehydrogenase (ubiquinone) 1 beta subcomplex subunit 5 [K03961]
- Ndufb6 (124964468): NADH dehydrogenase (ubiquinone) 1 beta subcomplex subunit 6 [K03962]
- Ndufb7 (124968580): NADH dehydrogenase (ubiquinone) 1 beta subcomplex subunit 7 [K03963]
- Ndufb8 (124984628): NADH dehydrogenase (ubiquinone) 1 beta subcomplex subunit 8 [K03964]
- Ndufb9 (124962972): NADH dehydrogenase (ubiquinone) 1 beta subcomplex subunit 9 [K03965]
- Ndufb10 (124970425): NADH dehydrogenase (ubiquinone) 1 beta subcomplex subunit 10 [K03966]
- 124981096: NADH dehydrogenase (ubiquinone) 1 subunit C1 [K03967]
- Ndufc1 (124994343): NADH dehydrogenase (ubiquinone) 1 subunit C1 [K03967]
- Ndufc2 (124960623): NADH dehydrogenase (ubiquinone) 1 subunit C2 [K03968]
- Gpaa1 (124995329): GPI-anchor transamidase subunit GAA1 [K05289]
- Pigk (124958781): GPI-anchor transamidase subunit K [K05290]
- 124962120: GPI transamidase component PIG-S [K05291]
- Pigs (124981331): GPI transamidase component PIG-S-like [K05291]
- Pigt (124978125): GPI-anchor transamidase subunit T [K05292]
- Pigu (124977166): GPI-anchor transamidase subunit U [K05293]
- 124961943: cytochrome c [K08738]
- 124962143: cytochrome c [K08738]
- 124962144: cytochrome c [K08738]
- 124962145: cytochrome c [K08738]
- 124962146: cytochrome c [K08738]
- 124965714: cytochrome c [K08738]
- 124970186: cytochrome c [K08738]
- 124979232: cytochrome c [K08738]
- 124980035: cytochrome c [K08738]
- 124991556: cytochrome c [K08738]
- 124991711: cytochrome c [K08738]
- 124994683: cytochrome c [K08738]
- B4galnt4 (124958321): N-acetyl-beta-glucosaminyl-glycoprotein 4-beta-N-acetylgalactosaminyltransferase 1 isoform X1 [K09657; EC 2.4.1.244]
- Chst8 (124967222): carbohydrate 4-sulfotransferase 8 [K09672; EC 2.8.2.-]
- Chst9 (124965478): carbohydrate 4-sulfotransferase 9 [K09673; EC 2.8.2.-]
- Chst10 (124963521): carbohydrate 3-sulfotransferase 10 [K09674; EC 2.8.2.-]
- B3gat2 (124988387): galactosylgalactosylxylosylprotein 3-beta-glucuronosyltransferase 2 [K10157; EC 2.4.1.135]
- Fads1 (124958643): acyl-CoA (8-3)-desaturase [K10224; EC 1.14.19.44]
- Ndufb11 (124971919): NADH dehydrogenase (ubiquinone) 1 beta subcomplex subunit 11 [K11351]
- Ndufa12 (124983083): NADH dehydrogenase (ubiquinone) 1 alpha subcomplex subunit 12 [K11352]
- Ndufa13 (124967816): NADH dehydrogenase (ubiquinone) 1 alpha subcomplex subunit 13 [K11353]
- Pdhx (124959746): dihydrolipoamide dehydrogenase-binding protein of pyruvate dehydrogenase complex [K13997]
- Pfkfb1 (124971391): 6-phosphofructo-2-kinase/fructose-2, 6-bisphosphatase 1 isoform X1 [K19028; EC 2.7.1.105, 3.1.3.46]
- Pfkfb2 (124961597): 6-phosphofructo-2-kinase/fructose-2, 6-bisphosphatase 2 isoform X1 [K19029; EC 2.7.1.105, 3.1.3.46]
- Pfkfb4 (124993097): LOW QUALITY PROTEIN: 6-phosphofructo-2-kinase/fructose-2,6-bisphosphatase 4-like [K19030; EC 2.7.1.105, 3.1.3.46]
- 124963209: fumarylacetoacetate hydrolase domain-containing protein 2 isoform X1 [K29029; EC 5.3.2.2]

Modules complete in this genome
- Steroid hormone biosynthesis, cholesterol => pregnenolone => progesterone (M00107)
- C21-Steroid hormone biosynthesis, progesterone => cortisol/cortisone (M00109)
- C19/C18-Steroid hormone biosynthesis, pregnenolone => androstenedione => estrone (M00110)
- Serine biosynthesis, glycerate-3P => serine (M00020)
- GABA (gamma-Aminobutyrate) shunt (M00027)
- Thyroid hormone biosynthesis, tyrosine => triiodothyronine/thyroxine (M00043)
- C10-C20 isoprenoid biosynthesis, non-plant eukaryotes (M00367)
- Urea cycle (M00029)
- Methionine degradation (M00035)
- Ubiquinone biosynthesis, eukaryotes, 4-hydroxybenzoate + polyprenyl-PP => ubiquinone (M00128)
- Ascorbate biosynthesis, animals, glucose-1P => ascorbate (M00129)
- Pyrimidine degradation, uracil => beta-alanine, thymine => 3-aminoisobutanoate (M00046)
- De novo purine biosynthesis, PRPP + glutamine => IMP (M00048)
- Adenine ribonucleotide biosynthesis, IMP => ADP,ATP (M00049)
- Guanine ribonucleotide biosynthesis, IMP => GDP,GTP (M00050)
- Pyrimidine ribonucleotide biosynthesis, UMP => UDP/UTP,CDP/CTP (M00052)
- Inositol phosphate metabolism, PI=> PIP2 => Ins(1,4,5)P3 => Ins(1,3,4,5)P4 (M00130)
- Inositol phosphate metabolism, Ins(1,3,4,5)P4 => Ins(1,3,4)P3 => myo-inositol (M00131)
- Inositol phosphate metabolism, Ins(1,3,4)P3 => phytate (M00132)
- Polyamine biosynthesis, arginine => ornithine => putrescine (M00134)
- Lysine degradation, lysine => saccharopine => acetoacetyl-CoA (M00032)
- Deoxyribonucleotide biosynthesis, ADP/GDP/CDP/UDP => dATP/dGTP/dCTP/dUTP (M00053)
- Methionine salvage pathway (M00034)
- Leucine degradation, leucine => acetoacetate + acetyl-CoA (M00036)
- beta-Oxidation, acyl-CoA synthesis (M00086)
- GABA biosynthesis, eukaryotes, putrescine => GABA (M00135)
- GPI-anchor biosynthesis, core oligosaccharide (M00065)
- Lactosylceramide biosynthesis (M00066)
- C1-unit interconversion, eukaryotes (M00141)
- N-glycan precursor biosynthesis (M00055)
- O-glycan biosynthesis, mucin type core (M00056)
- Glycosaminoglycan biosynthesis, linkage tetrasaccharide (M00057)
- Glycosaminoglycan biosynthesis, chondroitin sulfate backbone (M00058)
- Glycosaminoglycan biosynthesis, heparan sulfate backbone (M00059)
- Cysteine biosynthesis, homocysteine + serine => cysteine (M00338)
- Melatonin biosynthesis, animals, tryptophan => serotonin => melatonin (M00037)
- Tryptophan metabolism, tryptophan => kynurenine => 2-aminomuconate (M00038)
- Catecholamine biosynthesis, tyrosine => dopamine => noradrenaline => adrenaline (M00042)
- Tyrosine degradation, tyrosine => homogentisate (M00044)
- Histidine degradation, histidine => N-formiminoglutamate => glutamate (M00045)
- Creatine pathway (M00047)
- NADH dehydrogenase (ubiquinone) Fe-S protein/flavoprotein complex, mitochondria (M00143)
- NADH dehydrogenase (ubiquinone) 1 alpha subcomplex (M00146)
- NADH dehydrogenase (ubiquinone) 1 beta subcomplex (M00147)
- Succinate dehydrogenase (ubiquinone) (M00148)
- Citrate cycle, first carbon oxidation, oxaloacetate => 2-oxoglutarate (M00010)
- Citrate cycle, second carbon oxidation, 2-oxoglutarate => oxaloacetate (M00011)
- Glycolysis, core module involving three-carbon compounds (M00002)
- Gluconeogenesis, oxaloacetate => fructose-6P (M00003)
- Pentose phosphate pathway (Pentose phosphate cycle) (M00004)
- PRPP biosynthesis, ribose-5P => PRPP (M00005)
- Pentose phosphate pathway, oxidative phase, glucose-6P => ribulose-5P (M00006)
- Glycolysis (Embden-Meyerhof pathway), glucose => pyruvate (M00001)
- Glutathione biosynthesis, glutamate => glutathione (M00118)
- Fatty acid elongation in endoplasmic reticulum (M00415)
- Pentose phosphate pathway, non-oxidative phase, fructose-6P => ribose-5P (M00007)
- Citrate cycle (TCA cycle, Krebs cycle) (M00009)
- Cholecalciferol biosynthesis (M00103)
- Conjugated bile acid biosynthesis, cholate => taurocholate/glycocholate (M00106)
- Glucuronate pathway (uronate pathway) (M00014)
- Proline biosynthesis, glutamate => proline (M00015)
- Coenzyme A biosynthesis, pantothenate => CoA (M00120)
- C5 isoprenoid biosynthesis, mevalonate pathway (M00095)
- Acylglycerol degradation (M00098)
- Sphingosine biosynthesis (M00099)
- Sphingosine degradation (M00100)
- Cholesterol biosynthesis, FPP => cholesterol (M00101)
- Propanoyl-CoA metabolism, propanoyl-CoA => succinyl-CoA (M00741)
- UDP-Glc biosynthesis, Glc => UDP-Glc (M00549)
- Betaine biosynthesis, choline => betaine (M00555)
- Glycine cleavage system (M00621)
- Galactose degradation, Leloir pathway, galactose => alpha-D-glucose-1P (M00632)
- UDP-Gal biosynthesis, Gal => UDP-Gal (M00554)
- Sulfoglycolipids biosynthesis, ceramide/1-alkyl-2-acylglycerol => sulfatide/seminolipid (M00067)
- Glycosphingolipid biosynthesis, globo-series, LacCer => Gb4Cer (M00068)
- Glycosphingolipid biosynthesis, ganglio series, LacCer => GT3 (M00069)
- Glycosphingolipid biosynthesis, lacto-series, LacCer => Lc4Cer (M00070)
- Glycosphingolipid biosynthesis, neolacto-series, LacCer => nLc4Cer (M00071)
- N-glycosylation by oligosaccharyltransferase (M00072)
- N-glycan biosynthesis, complex type (M00075)
- Dermatan sulfate degradation (M00076)
- Chondroitin sulfate degradation (M00077)
- V-type ATPase, eukaryotes (M00160)
- Keratan sulfate degradation (M00079)
- Fatty acid biosynthesis, initiation (M00082)
- Fatty acid biosynthesis, elongation (M00083)
- Pyruvate oxidation, pyruvate => acetyl-CoA (M00307)
- Fatty acid elongation in mitochondria (M00085)
- beta-Oxidation (M00087)
- Triacylglycerol biosynthesis (M00089)
- Phosphatidylcholine (PC) biosynthesis, choline => PC (M00090)
- Phosphatidylcholine (PC) biosynthesis, PE => PC (M00091)
- Phosphatidylethanolamine (PE) biosynthesis, ethanolamine => PE (M00092)
- Ceramide biosynthesis (M00094)
- beta-Oxidation, peroxisome, VLCFA (M00861)
- Heme biosynthesis, animals and fungi, glycine => heme (M00868)
- Tetrahydrobiopterin biosynthesis, GTP => BH4 (M00842)
- Arginine biosynthesis, ornithine => arginine (M00844)
- Glycogen degradation, glycogen => glucose-6P (M00855)
- Glycogen biosynthesis, glucose-1P => glycogen/starch (M00854)
- Lipoic acid biosynthesis, eukaryotes, octanoyl-ACP => dihydrolipoyl-H (M00882)
- Lipoic acid biosynthesis, animals and bacteria, octanoyl-ACP => dihydrolipoyl-H => dihydrolipoyl-E2 (M00883)
- Molybdenum cofactor biosynthesis, GTP => molybdenum cofactor (M00880)
- UDP-GlcNAc biosynthesis, eukaryotes, Fru-6P => UDP-GlcNAc (M00892)
- beta-Oxidation, peroxisome, tri/dihydroxycholestanoyl-CoA => choloyl/chenodeoxycholoyl-CoA (M00862)
- Pyrimidine deoxyribonucleotide biosynthesis, UDP => dTTP (M00938)
- Proline degradation, proline => glutamate (M00970)
- Proline metabolism (M00972)
- Guanine ribonucleotide degradation, GMP => Urate (M00959)
- CMP-Neu5Ac/Neu5Gc biosynthesis, animals, UDP-GlcNAc => CMP-Neu5Ac => CMP-Neu5Gc (M00955)
- Betaine metabolism, animals, betaine => glycine (M00974)
- Adenine ribonucleotide degradation, AMP => Urate (M00958)
- NAD biosynthesis, tryptophan => quinolinate => NAD (M00912)
- GDP-L-Fuc biosynthesis, GDP-Man => GDP-L-Fuc (M01016)
- GPI-anchor remodeling (M00983)
- UDP-GlcNAc biosynthesis, GlcNAc => UDP-GlcNAc (M01003)
- GDP-Man biosynthesis, Man => GDP-Man (M01015)
- GDP-L-Fuc biosynthesis, L-Fuc => GDP-L-Fuc (M01001)
- GDP-Man biosynthesis, Fru-6P => GDP-Man (M01000)
- C19-Steroid hormone biosynthesis, pregnenolone => testosterone => dihydrotestosterone (M00976)
